One subsystem of M_barkeri_iAF692 (ankueken/network_reduction_by_balanced_complexes), a genome-scale metabolic model of an organism or community that the file does not name: 6 reactions.
The model file names no subsystems; reactions are grouped by the subsystem or pathway that their identifiers have in BiGG, VMH, KEGG or MetaCyc, so a group may be only a fragment of its pathway.

1. Cysteine Desulfhydrase, EC 4.4.1.1, 4.4.1.28, 4.4.1.8
   L-Cysteine + H2O => Hydrogen sulfide + Ammonium + Pyruvate  (cytosol)

2. TSR
   Hydrogen + Thiosulfate => Hydrogen sulfide + Sulfite  (cytosol)

3. Serine O-acetyltransferase, EC 2.3.1.30
   Acetyl-CoA + L-Serine => O-Acetyl-L-serine + CoA  (cytosol)

4. Serine O-acetyltransferase, EC 2.3.1.30
   O-Acetyl-L-serine + CoA => Acetyl-CoA + L-Serine  (cytosol)

5. L-sulfolactate dehydrogenase (NAD+), EC 1.1.1.310
   NAD+ + Sl L c => 3-Sulfopyruvate + H+ + NADH  (cytosol)

6. L-sulfolactate dehydrogenase (NAD+), EC 1.1.1.310
   3-Sulfopyruvate + H+ + NADH => NAD+ + Sl L c  (cytosol)

Subsystem: Cysteine Metabolism